Pathway: Arginine biosynthesis - Helicobacter pylori ELS37
KEGG pathway hpe00220
Organism: Helicobacter pylori ELS37 (Prokaryotes > Bacteria > Campylobacterota > Helicobacter)
Derived from the reference map by orthology, which does not show that the pathway is active here.
Class: Metabolism > Amino acid metabolism

## Reactions
- Ammonia => L-Glutamine. ATP + L-Glutamate + Ammonia <=> ADP + Orthophosphate + L-Glutamine (R00253, EC 6.3.1.2). Catalysed by glutamine synthetase: HPELS_03920.
- L-Arginine => L-Ornithine + Urea. L-Arginine + H2O <=> L-Ornithine + Urea (R00551, EC 3.5.3.1). Catalysed by arginase: HPELS_07920.
- L-Glutamate <=> Ammonia. L-Glutamate + NADP+ + H2O <=> 2-Oxoglutarate + Ammonia + NADPH + H+ (R00248, EC 1.4.1.4). Catalysed by glutamate dehydrogenase (NADP+): HPELS_01325.
- Urea => Ammonia + HCO3-. Urea + 2 H2O <=> HCO3- + 2 Ammonia (R13420, EC 3.5.1.5). Catalysed by urease subunit alpha: ureB (HPELS_00370); urease subunit gamma/beta: HPELS_00375.
- 2-Oxoglutarate => L-Glutamate. L-Aspartate + 2-Oxoglutarate <=> Oxaloacetate + L-Glutamate (R00355, EC 2.6.1.1). Catalysed by aspartate aminotransferase: HPELS_03175.
